# Benzoate degradation - Staphylococcus aureus subsp. aureus ST228/18583 (MRSA)
KEGG pathway sauy00362
Organism: Staphylococcus aureus subsp. aureus ST228/18583 (MRSA) (Prokaryotes > Bacteria > Bacilli > Staphylococcus)
Genes are placed on KEGG's reference pathway by orthology. The organism may not use every step.
Class: Metabolism > Xenobiotics biodegradation and metabolism

Reactions:
- Catechol => 2-Hydroxymuconate semialdehyde. Catechol + Oxygen <=> 2-Hydroxymuconate semialdehyde (R00816, EC 1.13.11.2). Catalysed by catechol 2,3-dioxygenase: SAI8T7_1018750.
- 3-Oxoadipyl-CoA => Succinyl-CoA + Acetyl-CoA. Succinyl-CoA + Acetyl-CoA <=> CoA + 3-Oxoadipyl-CoA (R00829, EC 2.3.1.16). Catalysed by acetyl-CoA acyltransferase: SAI8T7_1001760.
- 3-Hydroxypimeloyl-CoA => 3-Oxopimeloyl-CoA. 3-Hydroxypimeloyl-CoA + NAD+ <=> 3-Oxopimeloyl-CoA + NADH + H+ (R05305, EC 1.1.1.35). Catalysed by 3-hydroxyacyl-CoA dehydrogenase: SAI8T7_1001770.
- 3-Oxopimeloyl-CoA => Glutaryl-CoA. 3-Oxopimeloyl-CoA + CoA <=> Glutaryl-CoA + Acetyl-CoA (R05586, EC 2.3.1.16). Catalysed by acetyl-CoA acyltransferase: SAI8T7_1001760.
- Glutaryl-CoA => Crotonoyl-CoA. Glutaryl-CoA + Electron-transferring flavoprotein <=> Crotonoyl-CoA + Reduced electron-transferring flavoprotein + CO2 (R02488, EC 1.3.8.6). Catalysed by glutaryl-CoA dehydrogenase: SAI8T7_1001780.
- Acetoacetyl-CoA => Acetyl-CoA. 2 Acetyl-CoA <=> CoA + Acetoacetyl-CoA (R00238, EC 2.3.1.16, 2.3.1.9). Catalysed by acetyl-CoA C-acetyltransferase: SAI8T7_1002720, SAI8T7_1004460; acetyl-CoA acyltransferase: SAI8T7_1001760.
- 3-Sulfocatechol => 2-Hydroxymuconate. 3-Sulfocatechol + Oxygen + H2O <=> 2-Hydroxymuconate + Sulfite (R07795, EC 1.13.11.2). Catalysed by catechol 2,3-dioxygenase: SAI8T7_1018750.
